Glycine Biosynthesis (SMP0400978)

Organism: Pseudomonas aeruginosa NCGM2.S1
Category: Metabolite Pathway / Metabolic
Propagated by homology from SMP0000828

Summary:
Glycine biosynthesis is dependent on L-serine. L-serine is enters the cell through transporters (serine / threonine:H+ symporter TdcC, serine/threonine: Na symporter , serine:H+ symporter SdaC) and then proceeds through reversible reaction with a tetrahydrofolic acid through a serine hydroxymethyltransferase enzyme in order to produce glycine, 5,10-methylene tetrahydrofolate and water. 5,10-methylene tetrahydrofolate is a major source of one-carbon units used in other metabolic pathways.